A KEGG organism pathway
Organism: Sphingorhabdus sp. SMR4y (Prokaryotes > Bacteria > Alphaproteobacteria > Sphingorhabdus)
The steps and any description are KEGG's general ones. This genome's genes are matched to them by orthology.

[Reactions]
Feruloyl-CoA => 4-Hydroxy-3-methoxyphenyl-beta-hydroxypropanoyl-CoA. Feruloyl-CoA + H2O <=> 4-Hydroxy-3-methoxyphenyl-beta-hydroxypropanoyl-CoA (R05772, EC 4.1.2.61). Catalysed by feruloyl-CoA hydratase/lyase: SPHFLASMR4Y_00329.
4-Hydroxy-3-methoxyphenyl-beta-hydroxypropanoyl-CoA <=> 4-Hydroxy-3-methoxy-benzaldehyde + Acetyl-CoA (R05773, EC 4.1.2.61). Catalysed by feruloyl-CoA hydratase/lyase: SPHFLASMR4Y_00329.

This pathway is Biosynthesis of various alkaloids - Sphingorhabdus sp. SMR4y.
KEGG pathway sfla00996
Class: Metabolism > Biosynthesis of other secondary metabolites
